Citrate cycle (TCA cycle) in Agrobacterium fabrum str. C58
Subsystem of Agrobacterium_tumefaciens_str._C58_SEED_model (yw595/SEED), a genome-scale metabolic model of Agrobacterium fabrum str. C58. It holds 12 reactions and 12 genes.
The model file names no subsystems; reactions are grouped by the subsystem or pathway that their identifiers have in BiGG, VMH, KEGG or MetaCyc, so a group may be only a fragment of its pathway.

- NADP + Isocitrate <=> NADPH + H+ + Oxalosuccinate in the cytosol. Isocitrate:NADP+ oxidoreductase (decarboxylating) (EC 1.1.1.42), encoded by peg.1884.
- H+ + Oxalosuccinate => CO2 + 2-Oxoglutarate in the cytosol. Oxalosuccinate:NADP+ oxidoreductase (decarboxylating) (EC 1.1.1.42), encoded by peg.1884.
- 2-Oxoglutarate + TPP + H+ => CO2 + 3-Carboxy-1-hydroxypropyl-ThPP in the cytosol. 2-Oxoglutarate:Thiamin diphosphate 2-oxidoreductase(decarboxylating (EC 1.2.4.2), encoded by peg.2639.
- Lipoamide + 3-Carboxy-1-hydroxypropyl-ThPP <=> TPP + S-Succinyldihydrolipoamide in the cytosol. 3-Carboxy-1-hydroxypropyl-ThPP:lipoamde (EC 1.2.4.2), encoded by peg.2639.
- Succinyl-CoA + Dihydrolipoamide <=> CoA + S-Succinyldihydrolipoamide in the cytosol. succinyl-CoA:enzyme N6-(dihydrolipoyl)lysine S-succinyltransferase (EC 2.3.1.61), encoded by peg.2638.
- NAD + L-Malate <=> NADH + Oxaloacetate + H+ in the cytosol. (S)-malate:NAD+ oxidoreductase (EC 1.1.1.299, 1.1.1.37), encoded by peg.2643.
- H2O + Acetyl-CoA + Oxaloacetate => CoA + H+ + Citrate in the cytosol. Citrate oxaloacetate-lyase ((pro-3S)-CH2COO- -> acetyl-CoA) (EC 2.3.3.3), encoded by (peg.4980) or (peg.1415).
- Citrate <=> H2O + cis-Aconitate in the cytosol. citrate hydro-lyase (EC 4.2.1.3), encoded by (peg.4541) or (peg.2693).
- Isocitrate <=> H2O + cis-Aconitate in the cytosol. isocitrate hydro-lyase (EC 4.2.1.3), encoded by (peg.4541) or (peg.2693).
- ATP + Pyruvate + H2CO3 <=> ADP + Phosphate + Oxaloacetate + H+ in the cytosol. Pyruvate:carbon-dioxide ligase (ADP-forming) (EC 6.4.1.1), encoded by peg.2734.
- L-Malate <=> H2O + Fumarate in the cytosol. (S)-Malate hydro-lyase (EC 4.2.1.2), encoded by peg.1635.
- ATP + CoA + Succinate <=> ADP + Phosphate + Succinyl-CoA in the cytosol. Succinate:CoA ligase (ADP-forming) (EC 6.2.1.5), encoded by peg.2641 and peg.2642.

Genes: peg.1884, peg.2643, peg.1635, peg.4980, peg.1415, peg.2641, peg.2642, peg.2734, peg.4541, peg.2693, peg.2638, peg.2639